One subsystem of AGORA2 Pseudomonas aeruginosa CI27, a genome-scale metabolic model of Pseudomonas aeruginosa CI27, version 2.01: 20 reactions and 61 genes.
Reactions are grouped by the subsystem they have in other AGORA2 strains.

- 5-hydroxy-L-tryptophan + H+ → CO2 + Serotonin in the cytoplasm. 5-Hydroxy-L-Tryptophan Decarboxy-Lyase (EC 4.1.1.28), encoded by WP_003137972.1 or PACI27_RS06830.
- (5-hydroxyindol-3-yl)acetaldehyde + H2O + O2 → 5-Hydroxyindoleacetate + Hydrogen peroxide + H+ in the cytoplasm. 5-Hydroxyindoleacetaldehyde:Oxygen Oxidoreductase (EC 1.2.3.1), encoded by WP_003139882.1 or WP_003141589.1 or WP_003139804.1.
- 5-hydroxykynurenine + H+ → 5-Hydroxykynurenamine + CO2 in the cytoplasm. 5-Hydroxykynurenamine Decarboxy-Lyase (EC 4.1.1.28), encoded by WP_003137972.1 or PACI27_RS06830.
- 2 Acetyl-CoA ⇌ Acetoacetyl-CoA + CoA in the cytoplasm. Acetyl Coenzyme A C-Acetyltransferase (EC 2.3.1.9), encoded by PACI27_RS13245 or PACI27_RS08065 or PACI27_RS05450 or PACI27_RS17645 or WP_003138585.1 or PACI27_RS10885 or PACI27_RS27285 or PACI27_RS16110 or PACI27_RS10510 or WP_004365395.1 or PACI27_RS08065 or WP_003087747.1 or WP_003098466.1 or PACI27_RS05450 or PACI27_RS10885 or WP_003139732.1 or WP_003138642.1 or PACI27_RS07325 or PACI27_RS10510 or PACI27_RS13245 or PACI27_RS17645 or WP_003137737.1 or WP_003110233.1 or WP_003102299.1 or PACI27_RS27285 or PACI27_RS21405 or WP_003139052.1.
- chorismate + L-glutamine → anthranilate + L-glutamate + H+ + Pyruvate in the cytoplasm. anthranilate synthase (EC 4.1.3.27), encoded by 1163396.3.4375_1.peg or 1163396.3.664_1.peg or 1163396.3.696_2.peg.
- anthranilate + 5-Phospho-alpha-D-ribose 1-diphosphate → Diphosphate + N-(5-Phospho-D-ribosyl)anthranilate in the cytoplasm. anthranilate phosphoribosyltransferase (EC 2.4.2.18), encoded by 1163396.3.697_5.peg.
- N-(5-Phospho-D-ribosyl)anthranilate ⇌ 1-(2-Carboxyphenylamino)-1-deoxy-D-ribulose 5-phosphate in the cytoplasm. phosphoribosylanthranilate isomerase (EC 5.3.1.24), encoded by 1163396.3.1992_6.peg.
- 1-(2-Carboxyphenylamino)-1-deoxy-D-ribulose 5-phosphate + H+ → C-(3-Indolyl)-glycerol 3-phosphate + CO2 + H2O in the cytoplasm. indole-3-glycerol-phosphate synthase (EC 4.1.1.48), encoded by 1163396.3.698_9.peg.
- C-(3-Indolyl)-glycerol 3-phosphate + L-serine → Glyceraldehyde 3-phosphate + H2O + L-tryptophan in the cytoplasm. tryptophan synthase (indoleglycerol phosphate) (EC 4.2.1.20), encoded by 1163396.3.6292_10.peg or 1163396.3.6293_11.peg.
- C-(3-Indolyl)-glycerol 3-phosphate ⇌ Glyceraldehyde 3-phosphate + Indole in the cytoplasm. (1S,2R)-1-C-(indol-3-yl)glycerol 3-phosphate (EC 4.2.1.20), encoded by (PACI27_RS31500 and PACI27_RS31495) or PACI27_RS29640.
- Indole + L-serine → H2O + L-tryptophan in the cytoplasm. tryptophan synthase (indole) (EC 4.2.1.122, 4.2.1.20), encoded by (PACI27_RS31500 and PACI27_RS31495) or PACI27_RS29640.
- H+ + L-tryptophan → CO2 + Tryptamine in the cytoplasm. L-Tryptophan Decarboxy-Lyase (EC 4.1.1.28), encoded by PACI27_RS06830 or WP_003137972.1.
- O2 + L-tryptophan → N-formyl-L-kynurenine in the cytoplasm. L-Tryptophan:Oxygen 2, 3-Oxidoreductase (Decyclizing) (EC 1.13.11.11, 1.13.11.52), encoded by PACI27_RS12895 or WP_003138969.1 or WP_003138969.1 or PACI27_RS12895.
- N-formyl-L-kynurenine + H2O → L-kynurenine + Formate + H+ in the cytoplasm. N-Formyl-L-Kynurenine Amidohydrolase (EC 3.5.1.9), encoded by PACI27_RS15695 or WP_003139623.1.
- chorismate + Ammonium → anthranilate + H2O + H+ + Pyruvate in the cytoplasm. anthranilate synthase 2 (EC 4.1.3.27), encoded by ((PACI27_RS21930 or PACI27_RS03440) and (PACI27_RS21935 or PACI27_RS03265)) or WP_003103044.1 or PACI27_RS23005.
- 5-(beta-Formylethyl)-4,6-dihydroxypicolinate + H2O + NADP+ ⇌ 5-(beta-Carboxyethyl)-4,6-dihydroxypicolinate + 2 H+ + NADPH in the cytoplasm. 5-(2-Formylethyl)-4,6-dihydroxypicolinate: NADP+ Oxidoreductase, encoded by PACI27_RS09975 or WP_003111187.1 or PACI27_RS08865 or WP_003091393.1.
- 5-(beta-Formylethyl)-4,6-dihydroxypicolinate + H2O + NAD+ ⇌ 5-(beta-Carboxyethyl)-4,6-dihydroxypicolinate + 2 H+ + NADH in the cytoplasm. 5-(2-Formylethyl)-4,6-dihydroxypicolinate: NAD+ Oxidoreductase, encoded by WP_003091393.1 or PACI27_RS08865 or WP_003111187.1 or PACI27_RS09975.
- H2O + 3-hydroxy-L-kynurenine → 3-hydroxyanthranilate + L-alanine in the cytoplasm. 3-Hydroxy-L-Kynurenine Hydrolase (EC 3.7.1.3), encoded by PACI27_RS15700 or WP_003088773.1.
- 2 3-hydroxyanthranilate + 4 O2 → Cinnavalininate + 2 Hydrogen peroxide + 4 H+ + 2 superoxide in the cytoplasm. Catalase (EC 1.11.1.6), encoded by WP_003139801.1 or WP_003094881.1 or PACI27_RS15370 or WP_003103909.1 or PACI27_RS16415 or PACI27_RS26360 or PACI27_RS03775.
- cis,cis-2-amino-3-(3-oxoprop-1-enyl)but-2-enedioate + H+ → 2-aminomuconate 6-semialdehyde(1-) + CO2 in the cytoplasm. Picolinic Acid Decarboxylase (EC 4.1.1.45), encoded by PACI27_RS14660 or WP_003141918.1.

Genes: WP_003137972.1, PACI27_RS06830, WP_003139882.1, WP_003141589.1, WP_003139804.1, PACI27_RS13245, PACI27_RS08065, PACI27_RS05450, PACI27_RS17645, WP_003138585.1, PACI27_RS10885, PACI27_RS27285, PACI27_RS16110, PACI27_RS10510, WP_004365395.1, WP_003087747.1, WP_003098466.1, WP_003139732.1, WP_003138642.1, PACI27_RS07325, WP_003137737.1, WP_003110233.1, WP_003102299.1, PACI27_RS21405, WP_003139052.1, 1163396.3.697_5.peg, 1163396.3.4375_1.peg, 1163396.3.664_1.peg, 1163396.3.696_2.peg, PACI27_RS21930, PACI27_RS03440, PACI27_RS21935, PACI27_RS03265, WP_003103044.1, PACI27_RS23005, PACI27_RS09975, WP_003111187.1, PACI27_RS08865, WP_003091393.1, PACI27_RS15695, WP_003139623.1, PACI27_RS15700, WP_003088773.1, WP_003139801.1, WP_003094881.1, PACI27_RS15370, WP_003103909.1, PACI27_RS16415, PACI27_RS26360, PACI27_RS03775, 1163396.3.698_9.peg, PACI27_RS14660, WP_003141918.1, 1163396.3.1992_6.peg, PACI27_RS12895, WP_003138969.1, 1163396.3.6292_10.peg, 1163396.3.6293_11.peg, PACI27_RS31500, PACI27_RS31495, PACI27_RS29640

Subsystem: Tryptophan metabolism